SRR9205558.asm1 (Gibbons-Lab/2021_microbiome_course_data): Cell Envelope Biosynthesis
Organism: an organism or community that the file does not name
44 reactions and 34 genes.
The model file names no subsystems; reactions are grouped by the subsystem or pathway that their identifiers have in BiGG, VMH, KEGG or MetaCyc, so a group may be only a fragment of its pathway.

1. 3-hydroxyacyl-[acyl-carrier-protein] dehydratase (n-C8:0), EC 2.3.1.-, 2.3.1.85, 2.3.1.86, 4.2.1.58, 4.2.1.59, 4.2.1.61
   (R)-3-Hydroxyoctanoyl-[acyl-carrier protein] => H2O + Trans-Oct-2-enoyl-[acyl-carrier protein]  (cytosol)
   Genes: k141_44_69

2. Enoyl-[acyl-carrier-protein] reductase (NADH) (n-C8:0), EC 2.3.1.-
   H+ + NADH + Trans-Oct-2-enoyl-[acyl-carrier protein] => NAD+ + Octanoyl-ACP (n-C8:0ACP)  (cytosol)
   Genes: k141_100_19

3. Fatty-acyl-ACP hydrolase, EC 3.1.2.21
   H2O + Octanoyl-ACP (n-C8:0ACP) => Acyl carrier protein + H+ + Octanoate (n-C8:0)  (cytosol)

4. Acyl-[acyl-carrier-protein] synthetase  (n-C14:1), EC 6.2.1.20
   Acyl carrier protein + ATP + Tetradecenoate (n-C14:1) => AMP + Diphosphate + Cis-tetradec-7-enoyl-[acyl-carrier protein] (n-C14:1)  (cytosol)
   Genes: k141_116_11 or k141_20_283 or (k141_116_11 and k141_43_6) or (k141_116_11 and k141_84_171)

5. Acyl-[acyl-carrier-protein] synthetase  (n-C16:1)
   Acyl carrier protein + ATP + Hexadecenoate (n-C16:1) => AMP + Cis-hexadec-9-enoyl-[acyl-carrier protein] (n-C16:1) + Diphosphate  (cytosol)
   Genes: k141_116_11 or k141_20_283 or (k141_116_11 and k141_43_6) or (k141_116_11 and k141_84_171)

6. Acyl-[acyl-carrier-protein] synthetase  (n-C12:0), EC 6.2.1.
   Acyl carrier protein + ATP + Dodecanoate (n-C12:0) => AMP + Dodecanoyl-ACP (n-C12:0ACP) + Diphosphate  (cytosol)
   Genes: k141_116_11 or k141_20_283 or (k141_116_11 and k141_43_6) or (k141_116_11 and k141_84_171)

7. Acyl-[acyl-carrier-protein] synthetase  (n-C8:0), EC 6.2.1.
   Acyl carrier protein + ATP + Octanoate (n-C8:0) => AMP + Octanoyl-ACP (n-C8:0ACP) + Diphosphate  (cytosol)
   Genes: k141_116_11 or k141_20_283 or (k141_116_11 and k141_43_6) or (k141_116_11 and k141_84_171)

8. D-alanine-D-alanine ligase (reversible), EC 6.3.2.4
   2 D-Alanine + ATP <=> ADP + D-Alanyl-D-alanine + H+ + Phosphate  (cytosol)
   Genes: k141_116_356 or k141_87_12

9. UDP-N-acetylmuramoyl-L-alanyl-D-glutamyl-meso-2,6-diaminopimeloyl-D-alanyl-D-alanine synthetase, EC 6.3.2.10
   D-Alanyl-D-alanine + ATP + UDP-N-acetylmuramoyl-L-alanyl-D-gamma-glutamyl-meso-2,6-diaminopimelate => ADP + H+ + Phosphate + UDP-N-acetylmuramoyl-L-alanyl-D-glutamyl-meso-2,6-diaminopimeloyl-D-alanyl-D-alanine  (cytosol)
   Genes: k141_116_292

10. Phospho-N-acetylmuramoyl-pentapeptide-transferase (meso-2,6-diaminopimelate), EC 2.7.8.13
   Undecaprenyl phosphate + UDP-N-acetylmuramoyl-L-alanyl-D-glutamyl-meso-2,6-diaminopimeloyl-D-alanyl-D-alanine => Undecaprenyl-diphospho-N-acetylmuramoyl-L-alanyl-D-glutamyl-meso-2,6-diaminopimeloyl-D-alanyl-D-alanine + UMP  (cytosol)
   Genes: k141_116_109

11. UDP-N-acetylglucosamine-N-acetylmuramyl-(pentapeptide)pyrophosphoryl-undecaprenol N-acetylglucosamine transferase, EC 2.4.1.227
   UDP-N-acetyl-D-glucosamine + Undecaprenyl-diphospho-N-acetylmuramoyl-L-alanyl-D-glutamyl-meso-2,6-diaminopimeloyl-D-alanyl-D-alanine => H+ + Undecaprenyl-diphospho-N-acetylmuramoyl-(N-acetylglucosamine)-L-ala-D-glu-meso-2,6-diaminopimeloyl-D-ala-D-ala + UDP  (cytosol)
   Genes: k141_116_106

12. Fatty-acid-CoA ligase (decanoate transport via vectoral Co-A coupling)
   ATP [cytosol] + CoA [cytosol] + Decanoate (n-C10:0) [periplasm] + H+ [periplasm] => AMP [cytosol] + Decanoyl-CoA (n-C10:0CoA) [cytosol] + H+ [cytosol] + Diphosphate [cytosol]
   Genes: k141_116_407 or k141_20_283 or k141_27_58 or k141_96_350

13. Fatty-acid-CoA thioesterase (decanoate), EC 3.1.2.2
   Decanoyl-CoA (n-C10:0CoA) + H2O => CoA + Decanoate (n-C10:0) + H+  (cytosol)

14. Fatty-acid-CoA ligase (dodecanoate transport via vectoral Co-A coupling)
   ATP [cytosol] + CoA [cytosol] + Dodecanoate (n-C12:0) [periplasm] + H+ [periplasm] => AMP [cytosol] + Dodecanoyl-CoA (n-C12:0CoA) [cytosol] + H+ [cytosol] + Diphosphate [cytosol]
   Genes: k141_116_407 or k141_20_283 or k141_27_58 or k141_96_350

15. Fatty-acid-CoA thioesterase (dodecanoate), EC 3.1.2.2
   Dodecanoyl-CoA (n-C12:0CoA) + H2O => CoA + Dodecanoate (n-C12:0) + H+  (cytosol)

16. Fatty-acid-CoA ligase (tetradecanoate transport via vectoral Co-A coupling)
   ATP [cytosol] + CoA [cytosol] + H+ [periplasm] + Tetradecanoate (n-C14:0) [periplasm] => AMP [cytosol] + H+ [cytosol] + Diphosphate [cytosol] + Tetradecanoyl-CoA (n-C14:0CoA) [cytosol]
   Genes: k141_116_407 or k141_20_283 or k141_27_58 or k141_96_350

17. Fatty-acid-CoA thioesterase (tetradecanoate), EC 3.1.2.2
   H2O + Tetradecanoyl-CoA (n-C14:0CoA) => CoA + H+ + Tetradecanoate (n-C14:0)  (cytosol)

18. Fatty-acid-CoA ligase (tetradecenoate transport via vectoral Co-A coupling)
   ATP [cytosol] + CoA [cytosol] + H+ [periplasm] + Tetradecenoate (n-C14:1) [periplasm] => AMP [cytosol] + H+ [cytosol] + Diphosphate [cytosol] + Tetradecenoyl-CoA (n-C14:1CoA) [cytosol]
   Genes: k141_116_407 or k141_20_283 or k141_27_58 or k141_96_350

19. Fatty-acid-CoA thioesterase (tetradecenoate)
   H2O + Tetradecenoyl-CoA (n-C14:1CoA) => CoA + H+ + Tetradecenoate (n-C14:1)  (cytosol)

20. Fatty-acid-CoA ligase (hexadecanoate transport via vectoral Co-A coupling)
   ATP [cytosol] + CoA [cytosol] + H+ [periplasm] + Hexadecanoate (n-C16:0) [periplasm] => AMP [cytosol] + H+ [cytosol] + Palmitoyl-CoA (n-C16:0CoA) [cytosol] + Diphosphate [cytosol]
   Genes: k141_116_407 or k141_20_283 or k141_27_58 or k141_96_350

21. Fatty-acid-CoA thioesterase (hexadecanoate), EC 3.1.2.2, 3.1.2.22
   H2O + Palmitoyl-CoA (n-C16:0CoA) => CoA + H+ + Hexadecanoate (n-C16:0)  (cytosol)

22. Fatty-acid-CoA ligase (hexadecenoate transport via vectoral Co-A coupling)
   ATP [cytosol] + CoA [cytosol] + H+ [periplasm] + Hexadecenoate (n-C16:1) [periplasm] => AMP [cytosol] + H+ [cytosol] + Hexadecenoyl-CoA (n-C16:1CoA) [cytosol] + Diphosphate [cytosol]
   Genes: k141_116_407 or k141_20_283 or k141_27_58 or k141_96_350

23. Fatty-acid-CoA thioesterase (hexadecenoate)
   H2O + Hexadecenoyl-CoA (n-C16:1CoA) => CoA + H+ + Hexadecenoate (n-C16:1)  (cytosol)

24. Fatty-acid-CoA ligase (octadecanoate transport via vectoral Co-A coupling)
   ATP [cytosol] + CoA [cytosol] + H+ [periplasm] + Octadecanoate (n-C18:0) [periplasm] => AMP [cytosol] + H+ [cytosol] + Diphosphate [cytosol] + Stearoyl-CoA (n-C18:0CoA) [cytosol]
   Genes: k141_116_407 or k141_20_283 or k141_27_58 or k141_96_350

25. Fatty-acid-CoA ligase (octadecenoate transport via vectoral Co-A coupling)
   ATP [cytosol] + CoA [cytosol] + H+ [periplasm] + Octadecenoate (n-C18:1) [periplasm] => AMP [cytosol] + H+ [cytosol] + Octadecenoyl-CoA (n-C18:1CoA) [cytosol] + Diphosphate [cytosol]
   Genes: k141_116_407 or k141_20_283 or k141_27_58 or k141_96_350

26. Fatty-acid-CoA thioesterase (octadecenoate)
   H2O + Octadecenoyl-CoA (n-C18:1CoA) => CoA + H+ + Octadecenoate (n-C18:1)  (cytosol)

27. Fatty-acid-CoA ligase (hexanoate transport via vectoral Co-A coupling)
   ATP [cytosol] + CoA [cytosol] + H+ [periplasm] + Hexanoate (n-C6:0) [periplasm] => AMP [cytosol] + H+ [cytosol] + Hexanoyl-CoA (n-C6:0CoA) [cytosol] + Diphosphate [cytosol]
   Genes: k141_116_407 or k141_20_283 or k141_27_58 or k141_96_350

28. Fatty-acid-CoA thioesterase (hexanoate)
   H2O + Hexanoyl-CoA (n-C6:0CoA) => CoA + H+ + Hexanoate (n-C6:0)  (cytosol)

29. Fatty-acid-CoA ligase (octanoate transport via vectoral Co-A coupling)
   ATP [cytosol] + CoA [cytosol] + H+ [periplasm] + Octanoate (n-C8:0) [periplasm] => AMP [cytosol] + H+ [cytosol] + Octanoyl-CoA (n-C8:0CoA) [cytosol] + Diphosphate [cytosol]
   Genes: k141_116_407 or k141_20_283 or k141_27_58 or k141_96_350

30. Glucosamine-1-phosphate N-acetyltransferase, EC 2.3.1.157, 2.3.1.4
   Acetyl-CoA + D-Glucosamine 1-phosphate => N-Acetyl-D-glucosamine 1-phosphate + CoA + H+  (cytosol)
   Genes: k141_35_59 or k141_73_95 or k141_87_35

31. UDP-N-acetylglucosamine diphosphorylase, EC 2.7.7.23
   N-Acetyl-D-glucosamine 1-phosphate + H+ + UTP => Diphosphate + UDP-N-acetyl-D-glucosamine  (cytosol)
   Genes: k141_35_59 or k141_73_95 or k141_87_35

32. UDP-N-acetylglucosamine 1-carboxyvinyltransferase, EC 2.5.1.7
   Phosphoenolpyruvate + UDP-N-acetyl-D-glucosamine => Phosphate + UDP-N-acetyl-3-O-(1-carboxyvinyl)-D-glucosamine  (cytosol)
   Genes: k141_67_16

33. UDP-N-acetylenolpyruvoylglucosamine reductase, EC 1.3.1.98
   H+ + NADPH + UDP-N-acetyl-3-O-(1-carboxyvinyl)-D-glucosamine => NADP+ + UDP-N-acetylmuramate  (cytosol)
   Genes: k141_20_197 or k141_55_15

34. UDP-N-acetylmuramoyl-L-alanine synthetase, EC 6.3.2.8
   L-Alanine + ATP + UDP-N-acetylmuramate => ADP + H+ + Phosphate + UDP-N-acetylmuramoyl-L-alanine  (cytosol)
   Genes: k141_116_105 or k141_116_108

35. UDP-N-acetylmuramoyl-L-alanyl-D-glutamate synthetase, EC 6.3.2.9
   ATP + D-Glutamate + UDP-N-acetylmuramoyl-L-alanine => ADP + H+ + Phosphate + UDP-N-acetylmuramoyl-L-alanyl-D-glutamate  (cytosol)
   Genes: k141_116_108

36. UDP-N-acetylmuramoyl-L-alanyl-D-glutamyl-meso-2,6-diaminopimelate synthetase, EC 6.3.2.13
   Meso-2,6-Diaminoheptanedioate + ATP + UDP-N-acetylmuramoyl-L-alanyl-D-glutamate => ADP + H+ + Phosphate + UDP-N-acetylmuramoyl-L-alanyl-D-gamma-glutamyl-meso-2,6-diaminopimelate  (cytosol)
   Genes: k141_116_110

37. UTP-glucose-1-phosphate uridylyltransferase (irreversible), EC 2.7.7.64, 2.7.7.9
   D-Glucose 1-phosphate + H+ + UTP => Diphosphate + UDPglucose  (cytosol)
   Genes: k141_41_61 or k141_73_95

38. Glutamine-fructose-6-phosphate transaminase, EC 2.6.1.16
   D-Fructose 6-phosphate + L-Glutamine => D-Glucosamine 6-phosphate + L-Glutamate  (cytosol)
   Genes: k141_20_111

39. Phosphoglucosamine mutase, EC 5.4.2.10
   D-Glucosamine 1-phosphate <=> D-Glucosamine 6-phosphate  (cytosol)
   Genes: k141_100_28 or k141_115_185

40. Glutamate racemase, EC 5.1.1.3
   D-Glutamate <=> L-Glutamate  (cytosol)
   Genes: k141_116_367

41. Mannose-1-phosphate guanylyltransferase (GDP), EC 2.7.7.22
   GDP + H+ + D-Mannose 1-phosphate => GDP-D-mannose + Phosphate  (cytosol)
   Genes: k141_20_121 or k141_20_154 or k141_27_59

42. Myo-inositol 1-phosphatase, EC 3.1.3.25
   H2O + 1D-myo-Inositol 1-phosphate => Myo-Inositol + Phosphate  (cytosol)
   Genes: k141_27_25

43. Undecaprenyl-diphosphatase
   H2O + Undecaprenyl diphosphate => H+ + Phosphate + Undecaprenyl phosphate  (cytosol)
   Genes: k141_108_224 or k141_38_7

44. Undecaprenyl-diphosphatase (periplasm)
   H2O + Undecaprenyl diphosphate => H+ + Phosphate + Undecaprenyl phosphate  (extracellular space)
   Genes: k141_108_224

Genes: k141_44_69, k141_116_11, k141_20_283, k141_43_6, k141_84_171, k141_116_356, k141_87_12, k141_100_19, k141_116_407, k141_27_58, k141_96_350, k141_35_59, k141_73_95, k141_87_35, k141_41_61, k141_20_111, k141_116_367, k141_20_121, k141_20_154, k141_27_59, k141_27_25, k141_116_109, k141_100_28, k141_115_185, k141_116_110, k141_67_16, k141_116_106, k141_116_108, k141_116_105, k141_20_197, k141_55_15, k141_108_224, k141_38_7, k141_116_292